KBase model GCF_000521505.1: Glutathione metabolism
Organism: Advenella mimigardefordensis DPN7
6 reactions and 13 genes.
The model file names no subsystems; reactions are grouped by the subsystem or pathway that their identifiers have in BiGG, VMH, KEGG or MetaCyc, so a group may be only a fragment of its pathway.

1. gamma-L-Glutamyl-L-cysteine:glycine ligase (ADP-forming) (rxn00351_c0), EC 6.3.2.3
   ATP + Glycine + gamma-Glutamylcysteine → ADP + Phosphate + GSH + H+  (cytosol)
   Genes: MIM_RS11530

2. Glutathione:hydrogen-peroxide oxidoreductase (rxn00205_c0), EC 1.11.1.9
   H2O2 + 2 GSH → 2 H2O + Oxidized glutathione  (cytosol)
   Genes: MIM_RS10345

3. glutathione:NADP+ oxidoreductase (rxn00086_c0), EC 1.6.4.2, 1.8.1.7
   NADP + 2 GSH ⇌ NADPH + H+ + Oxidized glutathione  (cytosol)
   Genes: MIM_RS03100

4. glutathione gamma-glutamylaminopeptidase (rxn00350_c0), EC 2.3.2.2, 3.4.19.13
   H2O + GSH ⇌ L-Glutamate + Cys-Gly  (cytosol)
   Genes: MIM_RS17675 and MIM_RS02050 and MIM_RS16515 and MIM_RS20690

5. L-Glutamate:L-cysteine gamma-ligase (ADP-forming) (rxn00646_c0), EC 6.3.2.2
   ATP + L-Glutamate + L-Cysteine → ADP + Phosphate + H+ + gamma-Glutamylcysteine  (cytosol)
   Genes: MIM_RS04580

6. L-cysteinylglycine dipeptidase (rxn00650_c0), EC 3.4.11.1, 3.4.11.2, 3.4.11.23
   H2O + Cys-Gly ⇌ Glycine + L-Cysteine  (cytosol)
   Genes: (MIM_RS01255 and MIM_RS10160) or MIM_RS12465 or MIM_RS12210 or MIM_RS03055 or MIM_RS03055